Biotin metabolism in Homo sapiens
Subsystem of blankName (saracardoso/Metabolic_Models), a genome-scale metabolic model of Homo sapiens. It holds 14 reactions and 4 genes.

1. MAR07662, EC 3.5.1.12
   biocytin + H2O => biotin + lysine  (nucleus)
   Genes: BTD Closed in the default model.

2. MAR07663, EC 3.5.1.12
   biocytin + H2O => biotin + lysine  (extracellular)
   Genes: BTD Closed in the default model.

3. MAR07661, EC 3.5.1.12
   biocytin + H2O => biotin + lysine  (cytosol)
   Genes: BTD Closed in the default model.

4. MAR07668, EC 6.3.4.9, 6.3.4.10, 6.3.4.11, 6.3.4.15
   ATP + biotin + H+ => biotinyl-5-AMP + PPi  (cytosol)
   Genes: HLCS Closed in the default model.

5. MAR07670, EC 6.3.4.9, 6.3.4.10, 6.3.4.11, 6.3.4.15
   apoC-lys + biotinyl-5-AMP => AMP + apoC-lys_btn + H+  (cytosol)
   Genes: HLCS Closed in the default model.

6. MAR07671, EC 3.4.-.-
   apoC-lys_btn + H2O => MAM00185c + biocytin  (cytosol) Closed in the default model.

7. MAR07669
   MAM00185c + lysine => apoC-lys + H+ + H2O  (cytosol) Closed in the default model.

8. MAR07672, EC 6.3.4.14
   apoC-lys_btn + ATP + HCO3- => ADP + carboxybiotin-carboxyl-carrier + H+ + Pi  (cytosol)
   Genes: ACACB or ACACA Closed in the default model.

9. MAR07673, EC 6.4.1.2
   acetyl-CoA + carboxybiotin-carboxyl-carrier => apoC-lys_btn + malonyl-CoA  (cytosol)
   Genes: ACACB or ACACA Closed in the default model.

10. Apocarboxylase Formation, Mitochondrial (MAR00073)
   lysine + MAM00185m => H+ + H2O + apoC-lys  (mitochondria) Closed in the default model.

11. Holocarboxylase Synthestase (Biotin Protein Ligase), Mitochondrial (MAR00092), EC 3.5.1.12
   apoC-lys + biotinyl-5-AMP => AMP + H+ + apoC-lys_btn  (mitochondria)
   Genes: HLCS Closed in the default model.

12. Proteolysis of ApoC-Lys-Biotin, Mitochondrial (MAR00074)
   H2O + apoC-lys_btn => MAM00185m + biocytin  (mitochondria) Closed in the default model.

13. Biotinidase (Biotin), Mitochondrial (MAR00091), EC 3.5.1.12
   H2O + biocytin => lysine + biotin  (mitochondria)
   Genes: BTD
   Evidence: PMID 12459313, 15059618 Closed in the default model.

14. Biotin-[Acetyl Coenzyme A-Carboxylase] Ligase, Mitochondrial (MAR00086), EC 6.3.4.15
   ATP + H+ + biotin => PPi + biotinyl-5-AMP  (mitochondria)
   Genes: HLCS
   Evidence: PMID 12459313, 7842009 Closed in the default model.